Pathway: ABC transporters - Myroides sp. ZB35
KEGG pathway myz02010
Organism: Myroides sp. ZB35 (Prokaryotes > Bacteria > Bacteroidota > Myroides)
Genes are placed on KEGG's reference pathway by orthology. The organism may not use every step.
Class: Environmental Information Processing > Membrane transport

The ATP-binding cassette (ABC) transporters form one of the largest known protein families, and are widespread in bacteria, archaea, and eukaryotes. They couple ATP hydrolysis to active transport of a wide variety of substrates such as ions, sugars, lipids, sterols, peptides, proteins, and drugs. The structure of a prokaryotic ABC transporter usually consists of three components; typically two integral membrane proteins each having six transmembrane segments, two peripheral proteins that bind and hydrolyze ATP, and a periplasmic (or lipoprotein) substrate-binding protein. Many of the genes for the three components form operons as in fact observed in many bacterial and archaeal genomes. On the other hand, in a typical eukaryotic ABC transporter, the membrane spanning protein and the ATP-binding protein are fused, forming a multi-domain protein with the membrane-spanning domain (MSD) and the nucleotide-binding domain (NBD).

[Interactions and regulation (reference wiring, genes placed by orthology)]
- Orthophosphate is linked to the complex of BK054_14490 [pstB] + BK054_14485 [pstA] + BK054_14480 [pstC] + BK054_14475 [pstS] (relation type not given).
- Lipoprotein is linked to the complex of BK054_15050 [lolD] + BK054_07670 [lolC_E_F]/BK054_08915 [lolC_E_F] (relation type not given).
- Lipopolysaccharide is linked to the complex of BK054_01525 [lptB] + BK054_01055 [lptG] + BK054_00345 [lptF] (relation type not given).
- Phospholipid is linked to the complex of BK054_02885 [mlaF] + BK054_02880 [mlaE] + BK054_12235 [mlaD] (relation type not given).

[Genes]
- BK054_00345: permease [K07091]
- BK054_00800: antibiotic ABC transporter ATP-binding protein [K11085; EC 7.5.2.6]
- BK054_01055: hypothetical protein [K11720]
- BK054_01525: LPS export ABC transporter ATP-binding protein [K06861; EC 7.5.2.5]
- BK054_02880: ABC transporter permease [K02066]
- BK054_02885: ABC transporter ATP-binding protein [K02065]
- BK054_07670: hypothetical protein [K09808]
- BK054_07975: cell division protein FtsX [K09811]
- BK054_08915: transmembrane permease [K09808]
- BK054_09295: antibiotic ABC transporter ATP-binding protein [K18890]
- BK054_09915: ABC transporter [K18889]
- BK054_11860: phosphonate ABC transporter ATP-binding protein [K09812]
- BK054_12235: cell entry protein [K02067]
- BK054_14475: phosphate ABC transporter substrate-binding protein [K02040]
- BK054_14480: phosphate ABC transporter permease subunit PstC [K02037]
- BK054_14485: phosphate ABC transporter, permease protein PstA [K02038]
- BK054_14490: phosphate ABC transporter ATP-binding protein [K02036; EC 7.3.2.1]
- BK054_15050: lipoprotein ABC transporter ATP-binding protein [K09810; EC 7.6.2.-]
- BK054_17035: ABC transporter ATP-binding protein [K14699; EC 7.-.-.-]
- BK054_17040: ABC transporter ATP-binding protein [K14698; EC 7.-.-.-]

[Compounds on the reference map, across all species]
Orthophosphate; L-Glutamate; D-Glucose; Heme; Manganese; Glycine; Zinc cation; L-Alanine; L-Lysine; L-Aspartate; Glutathione; Sulfate; L-Arginine; L-Glutamine; L-Serine; Copper; L-Ornithine; L-Phenylalanine; Urea; Nitrite; Sucrose; sn-Glycerol 3-phosphate; D-Fructose; Oligopeptide; Dipeptide; Choline; Glycerol; Biotin; D-Ribose; L-Leucine; Putrescine; L-Histidine; myo-Inositol; N-Acetyl-D-glucosamine; L-Proline; L-Amino acid; D-Mannose; Cobalt ion; D-Xylose; L-Valine; Cellobiose; L-Threonine; Maltose; Adenosine; Lactose; Nitrate; Taurine; Riboflavin; L-Arabinose; HCO3-; Nickel; Inosine; Uridine; Spermidine; Thiosulfate; Deoxyguanosine; D-Galacturonate; Lipopolysaccharide; Thiamine; Xylitol; Guanosine; Mannitol; L-Isoleucine; 5-Aminolevulinate; Pectate; Cytidine; Carnitine; L-Cystine; Raffinose; Erythritol; Deoxyuridine; Deoxyadenosine; Betaine; D-Sorbitol; D-Methionine; Phospholipid; Deoxycytidine; Choline sulfate; Cyclomaltodextrin; alpha,alpha-Trehalose; Orthophosphoric monoester; Hydroxyproline; Inositol 1-phosphate; 4-Trimethylammoniobutanoate; 4-Amino-5-hydroxymethyl-2-methylpyrimidine; Sodium cation; Cyanate; D-Allose; Phthalate; Xylobiose; Bacitracin; Chitobiose; Nopaline; D-Rhamnose; Xanthosine; Lipoprotein; Maltotriose; Maltodextrin; Oleandomycin; Isomaltotriose; Digalacturonate; 2-Aminoethylphosphonate; Galactose oligosaccharide; Methyl beta-D-galactoside; (E)-4-(Trimethylammonio)but-2-enoate; Octopine; Ciprofloxacin; Melibiose; Deoxyinosine; Vitamin B12; Fe(III)hydroxamate; Fe(III)dicitrate; Fe-enterobactin; Molybdate; Norfloxacin; Capsular polysaccharide; Lipo-oligosaccharide; Teichoic acid; Hemine; Sparfloxacin; Moxifloxacin; Polymyxin B; Colistin sulfate; Fe2+; Fe3+; Alkanesulfonate; Coelichelin; AI-2; Mannopine; Nickel(2+); N-Formyl-4-amino-5-aminomethyl-2-methylpyrimidine; alpha-1,5-L-Arabinobiose; alpha-1,5-L-Arabinotriose; alpha-1,5-L-Arabinotetraose; Aldotetraouronic acid; Tungstate; D-Galactofuranose; S-Methyl-L-cysteine; Maltotetraose
